# Folate transport and metabolism - Clostridium sp. BNL1100
KEGG pathway clb04981
Organism: Clostridium sp. BNL1100 (Prokaryotes > Bacteria > Clostridia > Clostridium)
Projected from a reference pathway through KEGG orthologs, so not all of it need apply to this organism.
Class: Organismal Systems > Digestive system

Genes:
- Clo1100_2569: 5,10-methenyltetrahydrofolate synthetase [K01934; EC 6.3.3.2]
- Clo1100_0991: dihydrofolate reductase [K00287; EC 1.5.1.3]
- Clo1100_1993: glycine/serine hydroxymethyltransferase [K00600; EC 2.1.2.1]
- Clo1100_0990: thymidylate synthase [K00560; EC 2.1.1.45]
